Streptomycin biosynthesis - Escherichia coli APEC O78 (APEC)
KEGG pathway ecoa00521
Organism: Escherichia coli APEC O78 (APEC) (Prokaryotes > Bacteria > Enterobacteria > Escherichia)
Genes are placed on KEGG's reference pathway by orthology. The organism may not use every step.
Class: Metabolism > Biosynthesis of other secondary metabolites

Streptomycin is an aminocyclitol-aminoglycoside antibiotic produced by Streptomyces griseus. Streptomycin consists of aminocyclitol (streptidine), 6-deoxyhexose (streptose), and N-methyl-L-glucosamine moieties, which are formed by independent biosynthetic pathways. All of the moieties are derived from D-glucose. The streptidine moiety is synthesized via myo-inositol, which is then oxidized at C-1 and transaminated to give scyllo-inosamine. After phosphorylation, the compound is transamidinated by arginine. The same procedure is repeated at the C-3 position. The streptose moiety is made from D-glucose via a dTDP-glucose pathway. The exact biosynthetic route for the N-methyl-L-glucosamine moiety is unknown, though the biosynthetic gene cluster have been proposed.

dTDP-L-Rha biosynthesis, Glc-1P => dTDP-L-Rha (module M00793, partly present)
1. D-Glucose 1-phosphate => dTDP-glucose. dTTP + D-Glucose 1-phosphate <=> Diphosphate + dTDP-glucose (R02328, EC 2.7.7.24). Catalysed by glucose-1-phosphate thymidylyltransferase: APECO78_22790.
2. dTDP-glucose => dTDP-4-oxo-6-deoxy-D-glucose. dTDP-glucose <=> dTDP-4-oxo-6-deoxy-D-glucose + H2O (R06513, EC 4.2.1.46). Catalysed by dTDP-glucose 4,6-dehydratase: APECO78_22785.
3. dTDP-4-oxo-6-deoxy-D-glucose => dTDP-4-dehydro-beta-L-rhamnose. Reaction R06514. No gene is listed for this step.
4. dTDP-4-dehydro-beta-L-rhamnose => dTDP-L-rhamnose. Reaction R02777. No gene is listed for this step.

Further reactions
- D-Glucose 1-phosphate <=> D-Glucose 6-phosphate (R08639, EC 5.4.2.2). Catalysed by phosphoglucomutase: APECO78_06985.
- 1D-myo-Inositol 3-phosphate => myo-Inositol. 1D-myo-Inositol 3-phosphate + H2O <=> myo-Inositol + Orthophosphate (R01187, EC 3.1.3.25). Catalysed by myo-inositol-1(or 4)-monophosphatase: APECO78_16395.
- D-Glucose => D-Glucose 6-phosphate. ATP + D-Glucose <=> ADP + D-Glucose 6-phosphate (R00299, EC 2.7.1.2). Catalysed by glucokinase: APECO78_15705.

Compounds on the reference map, across all species
D-Glucose; D-Glucose 6-phosphate; D-Glucose 1-phosphate; myo-Inositol; Streptomycin; dTDP-4-dehydro-beta-L-rhamnose; 2,4,6/3,5-Pentahydroxycyclohexanone; dTDP-glucose; Streptidine 6-phosphate; Streptomycin 6-phosphate; 1-Amino-1-deoxy-scyllo-inositol; Dihydrostreptomycin 6-phosphate; 1-Amino-1-deoxy-scyllo-inositol 4-phosphate; 1-Guanidino-1-deoxy-scyllo-inositol 4-phosphate; 1D-1-Guanidino-3-amino-1,3-dideoxy-scyllo-inositol; dTDP-L-rhamnose; dTDP-L-dihydrostreptose; 1D-myo-Inositol 3-phosphate; 1-Guanidino-1-deoxy-scyllo-inositol; 1D-1-Guanidino-1-deoxy-3-dehydro-scyllo-inositol; O-(1->4)-alpha-L-Dihydrostreptosyl-streptidine 6-phosphate; NDP-N-methyl-L-glucosamine; N1-Amidinostreptamine 6-phosphate; dTDP-4-oxo-6-deoxy-D-glucose

Related pathways
- Polyketide sugar unit biosynthesis
